Model Exported from COBRA Toolbox (emilpaulitz/PCM): Glutathione metabolism
Organism: Arabidopsis thaliana
8 reactions and 19 genes.

1. Isocitrate:NADP+ oxidoreductase (decarboxylating), EC 1.1.1.42
   NADP+ + Isocitrate <=> NADPH + CO2, carbon dioxide + alpha-Ketoglutarate, 2-Oxoglutarate  (chloroplast)
   Genes: CFC21_041610 or CFC21_047534 or lcl_CM022214.1_prot_KAF7002514.1_4515 or lcl_CM022216.1_prot_KAF7017264.1_4619 or lcl_CM022216.1_prot_KAF7017265.1_4620 or lcl_CM022217.1_prot_KAF7022098.1_2120 or lcl_CM022219.1_prot_KAF7036102.1_2093
   KEGG R00267; MetaNetX MNXR191121

2. glutathione:NADP+ oxidoreductase, EC 1.8.1.7
   NADPH + H+, proton + Glutathione disulfide => NADP+ + 2 Glutathione  (chloroplast)
   Genes: CFC21_011638 or CFC21_051030 or lcl_CM022222.1_prot_1431
   Rhea 11740, 11741; KEGG R00115; MetaNetX MNXR100098

3. glutathione:hydrogen-peroxide oxidoreductase, EC 1.11.1.9
   Hydrogen peroxide + 2 Glutathione => 2 H2O, water + Glutathione disulfide  (chloroplast)
   Genes: GPX7
   Rhea 16833, 16834; KEGG R00274; MetaNetX MNXR100446
   Note: Imported from aragem model, gpr from Uniprot

4. L-cysteinylglycine dipeptidase, EC 3.4.11.1, 3.4.11.2, 3.4.11.23, 3.4.13.-
   H2O, water + Cys-Gly => Glycine + Cysteine  (chloroplast)
   Genes: AT4G30910 or LAP2
   Rhea 28783, 28784; KEGG R00899; MetaNetX MNXR95828
   Note: Imported from aragem model, gpr from Uniprot

5. gamma-L-glutamyl-L-cysteine:glycine ligase (ADP-forming), EC 6.3.2.3
   Adenosine 5-triphosphate + Glycine + gamma-L-Glutamyl-L-cysteine => Adenosine 5-diphosphate + Orthophosphate + Glutathione + 2 H+, proton  (chloroplast)
   Genes: GSH2
   Rhea 13557, 13558; KEGG R00497; MetaNetX MNXR100450
   Note: Imported from aragem model, gpr from Uniprot

6. glutathione:dehydroascorbate oxidoreductase, EC 1.8.5.1
   2 Glutathione + Dehydroascorbate => Ascorbate + Glutathione disulfide  (chloroplast)
   Genes: DHAR3
   KEGG R01108; MetaNetX MNXR191861
   Note: Imported from aragem model, gpr from Uniprot

7. glutathione gamma-glutamylaminopeptidase, EC 3.4.19.13
   H2O, water + Glutathione => Glutamate + Cys-Gly  (chloroplast)
   Genes: unknown gene
   Rhea 28807, 28808; KEGG R00494; MetaNetX MNXR100136
   Note: Evidence and GPR from Uniprot or BRENDA

8. L-glutamate:L-cysteine gamma-ligase (ADP-forming), EC 6.3.2.2
   Adenosine 5-triphosphate + Glutamate + Cysteine => Adenosine 5-diphosphate + Orthophosphate + gamma-L-Glutamyl-L-cysteine  (chloroplast)
   Genes: CFC21_000802 or lcl_CM022211.1_prot_KAF6982410.1_918 or lcl_CM022212.1_prot_KAF6987967.1_1098 or lcl_CM022213.1_prot_KAF6993542.1_963
   Rhea 13285, 13286; KEGG R00894; MetaNetX MNXR100074

Genes: CFC21_011638, CFC21_051030, lcl_CM022222.1_prot_1431, CFC21_041610, CFC21_047534, lcl_CM022214.1_prot_KAF7002514.1_4515, lcl_CM022216.1_prot_KAF7017264.1_4619, lcl_CM022216.1_prot_KAF7017265.1_4620, lcl_CM022217.1_prot_KAF7022098.1_2120, lcl_CM022219.1_prot_KAF7036102.1_2093, CFC21_000802, lcl_CM022211.1_prot_KAF6982410.1_918, lcl_CM022212.1_prot_KAF6987967.1_1098, lcl_CM022213.1_prot_KAF6993542.1_963, GPX7, GSH2, AT4G30910, LAP2, DHAR3